One subsystem of B. fragilis H1 (complicatedZ/CGP), a genome-scale metabolic model of an organism or community that the file does not name: 7 reactions and 5 genes.
The model file names no subsystems; reactions are grouped by the subsystem or pathway that their identifiers have in BiGG, VMH, KEGG or MetaCyc, so a group may be only a fragment of its pathway.

reaction | equation | compartment | EC | gene rule | PMID
Biotin:CoA ligase (AMP-forming) | ATP + BIOT -> PPi + Biotinyl-5-AMP | cytosol | 6.2.1.11, 6.3.4.10, 6.3.4.11 | PNMNFOCC_00235 | -
Biotinyl-5'-AMP:apo-[carboxylase] ligase (AMP-forming) | Biotinyl-5-AMP + Apo-[carboxylase] <-> AMP + H+ + Holo-[carboxylase] | cytosol | 6.3.4.10, 6.3.4.11, 6.3.4.15 | PNMNFOCC_00235 | -
6-Carboxyhexanoyl-CoA:L-alanine C-carboxyhexanoyltransferase (decarboxylating) | L-Alanine + H+ + Pimeloyl-CoA -> CoA + CO2 + 8-Amino-7-oxononanoate | cytosol | 2.3.1.47 | PNMNFOCC_03117 | -
S-Adenosyl-L-methionine:8-amino-7-oxononanoate aminotransferase | S-Adenosyl-L-methionine + 8-Amino-7-oxononanoate <-> 7-8-Diaminononanoate + S-Adenosyl-4-methylthio-2-oxobutanoate | cytosol | 2.6.1.62 | PNMNFOCC_03116 | -
7,8-Diaminononanoate:carbon-dioxide cyclo-ligase | ATP + CO2 + 7-8-Diaminononanoate -> ADP + Phosphate + 3 H+ + Dethiobiotin | cytosol | 6.3.3.3 | PNMNFOCC_03119 | -
pimelyl-[acyl-carrier protein] methyl ester hydrolase | H2O + O-[S-(6-methoxycarbonylhexanoyl)pantetheine-4'-phosphoryl]-L-serine(1-) residue <-> Methanol + 7-Hydroxy-7-oxoheptanoyl-[acyl-carrier protein] | cytosol | 3.1.1.85 | PNMNFOCC_03118 | -
RXN-11484 | L-Alanine + H+ + 7-Hydroxy-7-oxoheptanoyl-[acyl-carrier protein] -> CO2 + 8-Amino-7-oxononanoate + ACP | cytosol | 2.3.1.47 | PNMNFOCC_03117 | -

Genes: PNMNFOCC_00235, PNMNFOCC_03116, PNMNFOCC_03119, PNMNFOCC_03117, PNMNFOCC_03118

Subsystem: Biotin metabolism